One subsystem of L_lactis_310 (DriesClose/Validation-PaRMMoSaHN), a genome-scale metabolic model of an organism or community that the file does not name: 27 reactions and 3 genes.

reaction | equation | compartment | EC | gene rule | PMID
Adenosine 5'-monophosphate phosphohydrolase | H2O + AMP => Phosphate + Adenosine | cytosol | 3.1.3.5 | MAHDIM_06510 or MAHDIM_08245 | -
Adenosine ribohydrolase | H2O + Adenosine => Adenine + D-Ribose | cytosol | 3.2.2.1 | MAHDIM_07145 | -
Xanthosine ribohydrolase | H2O + Xanthosine <=> D-Ribose + XAN | cytosol | 3.2.2.1 | MAHDIM_07145 | -
N-D-ribosylpurine ribohydrolase | H2O + Nebularine <=> D-Ribose + Purine | cytosol | 3.2.2.1 | MAHDIM_07145 | -
N-D-ribosylpurine ribohydrolase | H2O + Nebularine <=> Purine + beta-D-Ribofuranose | cytosol | 3.2.2.1 | MAHDIM_07145 | -
Adenosine ribohydrolase | H2O + Adenosine <=> Adenine + beta-D-Ribofuranose | cytosol | 3.2.2.1 | MAHDIM_07145 | -
Guanosine ribohydrolase | H2O + Guanosine <=> Guanine + beta-D-Ribofuranose | cytosol | 3.2.2.1 | MAHDIM_07145 | -
Inosine ribohydrolase | H2O + Inosine <=> HYXN + beta-D-Ribofuranose | cytosol | 3.2.2.1 | MAHDIM_07145 | -
Xanthosine ribohydrolase | H2O + Xanthosine <=> XAN + beta-D-Ribofuranose | cytosol | 3.2.2.1 | MAHDIM_07145 | -
Cytidine-5'-monophosphate phosphohydrolase | H2O + CMP => Phosphate + Cytidine | cytosol | 3.1.3.5 | MAHDIM_06510 or MAHDIM_08245 | -
Uridine 5'-monophosphate phosphohydrolase | H2O + UMP => Phosphate + Uridine | cytosol | 3.1.3.5 | MAHDIM_06510 or MAHDIM_08245 | -
Inosine 5'-monophosphate phosphohydrolase | H2O + IMP => Phosphate + Inosine | cytosol | 3.1.3.5 | MAHDIM_06510 or MAHDIM_08245 | -
Inosine ribohydrolase | H2O + Inosine => D-Ribose + HYXN | cytosol | 3.2.2.1 | MAHDIM_07145 | -
Guanosine 5'-monophosphate phosphohydrolase | H2O + GMP => Phosphate + Guanosine | cytosol | 3.1.3.5 | MAHDIM_06510 or MAHDIM_08245 | -
Guanosine ribohydrolase | H2O + Guanosine => D-Ribose + Guanine | cytosol | 3.2.2.1 | MAHDIM_07145 | -
Thymidylate 5'-phosphohydrolase | H2O + dTMP => Phosphate + Thymidine | cytosol | 3.1.3.5 | MAHDIM_06510 or MAHDIM_08245 | -
2'-Deoxycytidine 5'-monophosphate phosphohydrolase | H2O + dCMP => Phosphate + Deoxycytidine | cytosol | 3.1.3.5 | MAHDIM_06510 or MAHDIM_08245 | -
2'-Deoxyguanosine 5'-monophosphate phosphohydrolase | H2O + dGMP => Phosphate + Deoxyguanosine | cytosol | 3.1.3.5 | MAHDIM_06510 or MAHDIM_08245 | -
2'-Deoxyadenosine 5'-monophosphate phosphohydrolase | H2O + dAMP => Phosphate + Deoxyadenosine | cytosol | 3.1.3.5 | MAHDIM_06510 or MAHDIM_08245 | -
2'-Deoxyuridine 5'-monophosphate phosphohydrolase | H2O + dUMP => Phosphate + Deoxyuridine | cytosol | 3.1.3.5 | MAHDIM_06510 or MAHDIM_08245 | -
Nicotinamide ribonucleotide phosphohydrolase | H2O + Nicotinamide ribonucleotide => Phosphate + N-Ribosylnicotinamide | cytosol | 3.1.3.5 | MAHDIM_06510 or MAHDIM_08245 | -
N-Ribosylnicotinamide ribohydrolase | H2O + N-Ribosylnicotinamide => H+ + D-Ribose + Nicotinamide | cytosol | 3.2.2.1 | MAHDIM_07145 | -
N-ribosylnicotinamide ribohydrolase | H2O + N-Ribosylnicotinamide => H+ + Nicotinamide + beta-D-Ribofuranose | cytosol | 3.2.2.1 | MAHDIM_07145 | -
Xanthosine 5'-phosphate phosphohydrolase | H2O + XMP => Phosphate + Xanthosine | cytosol | 3.1.3.5 | MAHDIM_06510 or MAHDIM_08245 | -
Nicotinate D-ribonucleotide phosphohydrolase | H2O + Nicotinate ribonucleotide => Phosphate + Nicotinate D-ribonucleoside | cytosol | 3.1.3.5 | MAHDIM_06510 or MAHDIM_08245 | -
5'-ribonucleotide phosphohydrolase | H2O + 5'-Ribonucleotide => Phosphate + H+ + Ribonucleoside | cytosol | 3.1.3.5 | MAHDIM_06510 or MAHDIM_08245 | -
5'-nucleotidase (dIMP) | H2O + dIMP => Phosphate + Deoxyinosine | cytosol | 3.1.3.5 | MAHDIM_06510 or MAHDIM_08245 | -

Genes: MAHDIM_06510, MAHDIM_08245, MAHDIM_07145

Subsystem: guanosine nucleotides degradation I